One subsystem of Lactobacillus zymae DSM 19395 (Tjmoutinho/Lactobacillus), a genome-scale metabolic model of Levilactobacillus zymae DSM 19395: 9 reactions and 6 genes.
The model file names no subsystems; reactions are grouped by the subsystem or pathway that their identifiers have in BiGG, VMH, KEGG or MetaCyc, so a group may be only a fragment of its pathway.

1. 5-methyltetrahydrofolate:NADP+ oxidoreductase, EC 1.5.1.20
   NADP + 5-Methyltetrahydrofolate <=> NADPH + H+ + 5-10-Methylenetetrahydrofolate  (cytosol)
   Genes: 1423817_._3_._peg_._1557

2. 5,10-methylenetetrahydrofolate:NADP+ oxidoreductase, EC 1.5.1.5
   NADP + 5-10-Methylenetetrahydrofolate <=> NADPH + 5-10-Methenyltetrahydrofolate  (cytosol)
   Genes: 1423817_._3_._peg_._287 and 1423817_._3_._peg_._287

3. 5,10-Methenyltetrahydrofolate 5-hydrolase(decyclizing), EC 3.5.4.9
   H2O + 5-10-Methenyltetrahydrofolate <=> H+ + 10-Formyltetrahydrofolate  (cytosol)
   Genes: 1423817_._3_._peg_._18 or (1423817_._3_._peg_._287 and 1423817_._3_._peg_._287)

4. Formate:tetrahydrofolate ligase (ADP-forming), EC 6.3.4.3
   ATP + Formate + Tetrahydrofolate <=> ADP + Phosphate + 10-Formyltetrahydrofolate  (cytosol)
   Genes: 1423817_._3_._peg_._18

5. 5-methyltetrahydrofolate:NAD+ oxidoreductase, EC 1.5.1.20
   NAD + 5-Methyltetrahydrofolate <=> NADH + H+ + 5-10-Methylenetetrahydrofolate  (cytosol)
   Genes: 1423817_._3_._peg_._1557

6. 5-Formyltetrahydrofolate:L-glutamate N-formiminotransferase, EC 2.1.2.5
   L-Glutamate + 5-Formyltetrahydrofolate <=> H+ + Tetrahydrofolate + N-Formyl-L-glutamate  (cytosol)
   Genes: 1423817_._3_._peg_._300

7. 5,6,7,8-Tetrahydrofolate:NADP+ oxidoreductase, EC 1.5.1.3
   NADP + Tetrahydrofolate <=> NADPH + H+ + Dihydrofolate  (cytosol)
   Genes: 1423817_._3_._peg_._618

8. Dihydrofolate:NADP+ oxidoreductase, EC 1.5.1.3
   NADP + Dihydrofolate <=> NADPH + H+ + Folate  (cytosol)
   Genes: 1423817_._3_._peg_._618

9. 5-Formyltetrahydrofolate cyclo-ligase (ADP-forming), EC 6.3.3.2
   ATP + 5-Formyltetrahydrofolate => ADP + Phosphate + 5-10-Methenyltetrahydrofolate  (cytosol)
   Genes: 1423817_._3_._peg_._268

Genes: 1423817_._3_._peg_._1557, 1423817_._3_._peg_._287, 1423817_._3_._peg_._300, 1423817_._3_._peg_._18, 1423817_._3_._peg_._268, 1423817_._3_._peg_._618

Subsystem: One carbon pool by folate